iEcE24377_1341 (pascalaldo/bigg_models_data): Tyrosine, Tryptophan, and Phenylalanine Metabolism
Organism: an organism or community that the file does not name
23 reactions and 24 genes.

1. 3-deoxy-D-arabino-heptulosonate 7-phosphate synthetase (DDPA), EC 2.5.1.54
   D-Erythrose 4-phosphate + H2O + Phosphoenolpyruvate => Phosphate + 2-Dehydro-3-deoxy-D-arabino-heptonate 7-phosphate  (cytosol)
   Genes: EcE24377A_2885 or EcE24377A_0781 or EcE24377A_1922

2. 3-dehydroquinate synthase (DHQS), EC 4.2.3.4
   2-Dehydro-3-deoxy-D-arabino-heptonate 7-phosphate => Phosphate + 3-Dehydroquinate  (cytosol)
   Genes: EcE24377A_3859

3. 3-dehydroquinate dehydratase, irreversible (DHQTi), EC 4.2.1.10
   3-Dehydroquinate => 3-Dehydroshikimate + H2O  (cytosol)
   Genes: EcE24377A_1909

4. shikimate dehydrogenase (SHK3Dr), EC 1.1.1.25, 1.1.1.282
   3-Dehydroshikimate + H+ + NADPH <=> NADP+ + Shikimate  (cytosol)
   Genes: EcE24377A_1908 or EcE24377A_3764

5. shikimate kinase (SHKK), EC 2.7.1.71
   ATP + Shikimate => Shikimate 5-phosphate + ADP + H+  (cytosol)
   Genes: EcE24377A_3860 or EcE24377A_0415

6. 3-phosphoshikimate 1-carboxyvinyltransferase (PSCVT), EC 2.5.1.19
   Shikimate 5-phosphate + Phosphoenolpyruvate <=> Phosphate + 5-O-(1-Carboxyvinyl)-3-phosphoshikimate  (cytosol)
   Genes: EcE24377A_1005

7. chorismate synthase (CHORS), EC 4.2.3.5
   5-O-(1-Carboxyvinyl)-3-phosphoshikimate => chorismate + Phosphate  (cytosol)
   Genes: EcE24377A_2624

8. anthranilate synthase (ANS), EC 4.1.3.27
   chorismate + L-Glutamine => Pyruvate + Anthranilate + H+ + L-Glutamate  (cytosol)
   Genes: EcE24377A_1462 and EcE24377A_1463

9. acetyl-CoA:anthranilate acetyltransferase (ACANTHAT)
   Acetyl-CoA + Anthranilate => CoA + N-Acetylanthranilate  (cytosol)
   Genes: EcE24377A_1644

10. anthranilate phosphoribosyltransferase (ANPRT), EC 2.4.2.18
   5-Phospho-alpha-D-ribose 1-diphosphate + Anthranilate => Diphosphate + N-(5-Phospho-D-ribosyl)anthranilate  (cytosol)
   Genes: EcE24377A_1462

11. phosphoribosylanthranilate isomerase (irreversible) (PRAIi), EC 5.3.1.24
   N-(5-Phospho-D-ribosyl)anthranilate => 1-(2-Carboxyphenylamino)-1-deoxy-D-ribulose 5-phosphate  (cytosol)
   Genes: EcE24377A_1461

12. indole-3-glycerol-phosphate synthase (IGPS), EC 4.1.1.48
   1-(2-Carboxyphenylamino)-1-deoxy-D-ribulose 5-phosphate + H+ => H2O + C'-(3-Indolyl)-glycerol 3-phosphate + CO2  (cytosol)
   Genes: EcE24377A_1461

13. tryptophan synthase (indoleglycerol phosphate) (TRPS1), EC 4.2.1.20
   C'-(3-Indolyl)-glycerol 3-phosphate + L-Serine => H2O + L-Tryptophan + Glyceraldehyde 3-phosphate  (cytosol)
   Genes: EcE24377A_1459 and EcE24377A_1460

14. Tryptophanase (L-tryptophan) (TRPAS2), EC 4.1.99.1
   H2O + L-Tryptophan <=> Pyruvate + Indole + Ammonium  (cytosol)
   Genes: EcE24377A_4217

15. tryptophan synthase (indole) (TRPS2), EC 4.2.1.122, 4.2.1.20
   Indole + L-Serine => H2O + L-Tryptophan  (cytosol)
   Genes: EcE24377A_1459 and EcE24377A_1460

16. tryptophan synthase (indoleglycerol phosphate) (TRPS3), EC 4.1.2.8, 4.2.1.20
   C'-(3-Indolyl)-glycerol 3-phosphate => Indole + Glyceraldehyde 3-phosphate  (cytosol)
   Genes: EcE24377A_1459 and EcE24377A_1460

17. phenylalanine transaminase (PHETA1), EC 2.6.1.1, 2.6.1.5, 2.6.1.57
   L-Phenylalanine + 2-Oxoglutarate <=> Phenylpyruvate + L-Glutamate  (cytosol)
   Genes: EcE24377A_4606 or EcE24377A_1027 or EcE24377A_4281

18. tyrosine transaminase (TYRTA), EC 2.6.1.1, 2.6.1.5, 2.6.1.57
   2-Oxoglutarate + L-Tyrosine <=> 3-(4-Hydroxyphenyl)pyruvate + L-Glutamate  (cytosol)
   Genes: EcE24377A_4606 or EcE24377A_1027

19. chorismate mutase (CHORM), EC 5.4.99.5
   chorismate => Prephenate  (cytosol)
   Genes: EcE24377A_2883 or EcE24377A_2884

20. prephenate dehydrogenase (PPND), EC 1.3.1.12
   Prephenate + NAD+ => 3-(4-Hydroxyphenyl)pyruvate + NADH + CO2  (cytosol)
   Genes: EcE24377A_2884

21. prephenate dehydratase (PPNDH), EC 4.2.1.51, 4.2.1.91
   Prephenate + H+ => H2O + Phenylpyruvate + CO2  (cytosol)
   Genes: EcE24377A_2883

22. Quinate dehydrogenase (QUINDH), EC 1.1.1.24, 1.1.1.282
   Quinate + NAD+ <=> 3-Dehydroquinate + 2 H+ + NADH  (cytosol)
   Genes: EcE24377A_1908

23. phospho-L-tyrosine phosphatase (periplasmic) (TYRPpp)
   Phosphotyrosine + H2O => L-Tyrosine + Phosphate  (periplasm)
   Genes: EcE24377A_4607